Biosynthesis of siderophore group nonribosomal peptides - Bacillus pumilus SH-B9
KEGG pathway bpus01053
Organism: Bacillus pumilus SH-B9 (Prokaryotes > Bacteria > Bacilli > Bacillus)
Genes are placed on KEGG's reference pathway by orthology. The organism may not use every step.
Class: Metabolism > Metabolism of terpenoids and polyketides

Reactions:
* Chorismate <=> Isochorismate (R01717, EC 5.4.4.2). Catalysed by isochorismate synthase: UP12_18980; menaquinone-specific isochorismate synthase: UP12_13915.
* Isochorismate => (2S,3S)-2,3-Dihydro-2,3-dihydroxybenzoate. Isochorismate + H2O <=> (2S,3S)-2,3-Dihydro-2,3-dihydroxybenzoate + Pyruvate (R03037, EC 3.3.2.1). Catalysed by bifunctional isochorismate lyase / aryl carrier protein: UP12_18990.
* (2S,3S)-2,3-Dihydro-2,3-dihydroxybenzoate => 2,3-Dihydroxybenzoate. (2S,3S)-2,3-Dihydro-2,3-dihydroxybenzoate + NAD+ <=> 2,3-Dihydroxybenzoate + NADH + H+ (R01505, EC 1.3.1.28). Catalysed by 2,3-dihydro-2,3-dihydroxybenzoate dehydrogenase: UP12_18975.
* 2,3-Dihydroxybenzoate => Enterochelin. 6 ATP + 3 2,3-Dihydroxybenzoate + 3 L-Serine <=> Enterochelin + 6 AMP + 6 Diphosphate (R07644, EC 6.3.2.14). Catalysed by bifunctional isochorismate lyase / aryl carrier protein: UP12_18990; 2,3-dihydroxybenzoate---[aryl-carrier protein] ligase: entE (UP12_18985).

Other genes on the map:
* UP12_18995: diguanylate cyclase [K04780; EC 6.2.1.66]
